One subsystem of Model Exported from COBRA Toolbox (sysbiolux/ISB705MetabolicNetworkModeling), a genome-scale metabolic model of Arabidopsis thaliana: 4 reactions and 5 genes.

1. BGAL2 (beta-galactosidase 2); beta-galactosidase, EC 3.2.1.23
   G13032 + H2O_c → D-Galactose + G06780  (unknownCompartment3)
   Genes: BGAL2 or AT3G54440

2. ATHEX3/HEXO2 (BETA-HEXOSAMINIDASE 2); beta-N-acetylhexosaminidase/ hexosaminidase/ hydrolase, hydrolyzing O-glycosyl compounds, EC 3.2.1.52
   G06780 + H2O_c → G08421 + N-Acetyl-D-galactosamine  (unknownCompartment3)
   Genes: HEXO2 or HEXO1

3. ATHEX3/HEXO2 (BETA-HEXOSAMINIDASE 2); beta-N-acetylhexosaminidase/ hexosaminidase/ hydrolase, hydrolyzing O-glycosyl compounds, EC 3.2.1.52
   G13033 + H2O_c → G08421 + N-Acetyl-D-galactosamine  (unknownCompartment3)
   Genes: HEXO2 or HEXO1

4. alpha-N-acetylglucosaminidase family / NAGLU family, EC 3.2.1.50
   G13038 + H2O_c → G13039 + N-Acetyl-D-glucosamine  (unknownCompartment3)
   Genes: CYL1

Genes: BGAL2, AT3G54440, HEXO2, HEXO1, CYL1

Subsystem: Glycosaminoglycan degradation